# Biosynthesis of cofactors - Streptomyces phytohabitans
KEGG pathway spih01240
Organism: Streptomyces phytohabitans (Prokaryotes > Bacteria > Actinomycetota > Streptomyces)
Projected from a reference pathway through KEGG orthologs, so not all of it need apply to this organism.
Only part of this genome's gene assignments is listed here.
Class: Pathway map

Adenine ribonucleotide biosynthesis, IMP => ADP,ATP (module M00049, complete in this genome):
(1) IMP => N6-(1,2-Dicarboxyethyl)-AMP. GTP + IMP + L-Aspartate <=> GDP + Orthophosphate + N6-(1,2-Dicarboxyethyl)-AMP (R01135, EC 6.3.4.4). Catalysed by adenylosuccinate synthase: ABXR15_14270.
(2) N6-(1,2-Dicarboxyethyl)-AMP => AMP. N6-(1,2-Dicarboxyethyl)-AMP <=> Fumarate + AMP (R01083, EC 4.3.2.2). Catalysed by adenylosuccinate lyase: purB (ABXR15_26600).
(3) AMP => ADP. ATP + AMP <=> 2 ADP (R00127, EC 2.7.4.3). Catalysed by adenylate kinase: ABXR15_09775.
(4) ADP => ATP. ATP + NDP <=> ADP + Nucleoside triphosphate (R00331, EC 2.7.4.6). Catalysed by nucleoside-diphosphate kinase: ndk (ABXR15_19185).

Lipoic acid biosynthesis, plants and bacteria, octanoyl-ACP => dihydrolipoyl-E2/H (module M00881, complete in this genome):
(1) Octanoyl-[acp] => [Lipoyl-carrier protein E2]-N6-octanoyl-L-lysine. Octanoyl-[acp] + Lipoyl-carrier protein E2 <=> [Lipoyl-carrier protein E2]-N6-octanoyl-L-lysine + Acyl-carrier protein (R12427, EC 2.3.1.181). Catalysed by lipoyl(octanoyl) transferase: lipB (ABXR15_21320).
(2) [Lipoyl-carrier protein E2]-N6-octanoyl-L-lysine => Enzyme N6-(dihydrolipoyl)lysine. [Lipoyl-carrier protein E2]-N6-octanoyl-L-lysine + [Fe-S] cluster scaffold protein carrying a [4Fe-4S]2+ cluster + 2 S-Adenosyl-L-methionine + 2 Reduced [2Fe-2S] ferredoxin + 8 H+ <=> Enzyme N6-(dihydrolipoyl)lysine + [Fe-S] cluster scaffold protein + 2 Hydrogen sulfide + 4 Fe2+ + 2 L-Methionine + 2 5'-Deoxyadenosine + 2 Oxidized [2Fe-2S] ferredoxin (R12423, EC 2.8.1.8). Catalysed by lipoyl synthase: lipA (ABXR15_21315).
(3) From the substrate of step 1: Octanoyl-[acp] => [Glycine cleavage system H]-N6-octanoyl-L-lysine. Octanoyl-[acp] + Glycine cleavage system H <=> [Glycine cleavage system H]-N6-octanoyl-L-lysine + Acyl-carrier protein (R12428, EC 2.3.1.181). Catalysed by lipoyl(octanoyl) transferase: lipB.
(4) [Glycine cleavage system H]-N6-octanoyl-L-lysine => Dihydrolipoylprotein. [Glycine cleavage system H]-N6-octanoyl-L-lysine + [Fe-S] cluster scaffold protein carrying a [4Fe-4S]2+ cluster + 2 S-Adenosyl-L-methionine + 2 Reduced [2Fe-2S] ferredoxin + 8 H+ <=> Dihydrolipoylprotein + [Fe-S] cluster scaffold protein + 2 Hydrogen sulfide + 4 Fe2+ + 2 L-Methionine + 2 5'-Deoxyadenosine + 2 Oxidized [2Fe-2S] ferredoxin (R12424, EC 2.8.1.8). Catalysed by lipoyl synthase: lipA.

Coenzyme A biosynthesis, pantothenate => CoA (module M00120, complete in this genome):
(1) Pantothenate => D-4'-Phosphopantothenate. ATP + Pantothenate <=> ADP + D-4'-Phosphopantothenate (R03018, EC 2.7.1.33). Catalysed by type I pantothenate kinase: coaA (ABXR15_09700).
(2) D-4'-Phosphopantothenate => (R)-4'-Phosphopantothenoyl-L-cysteine. Reaction R04230 or R04231.
(3) (R)-4'-Phosphopantothenoyl-L-cysteine => Pantetheine 4'-phosphate. Reaction R03269.
(4) Pantetheine 4'-phosphate => Dephospho-CoA. ATP + Pantetheine 4'-phosphate <=> Diphosphate + Dephospho-CoA (R03035, EC 2.7.7.3). Catalysed by pantetheine-phosphate adenylyltransferase: coaD (ABXR15_06105).
(5) Dephospho-CoA => CoA. ATP + Dephospho-CoA <=> ADP + CoA (R00130, EC 2.7.1.24). Catalysed by dephospho-CoA kinase: coaE (ABXR15_22330).

Heme biosynthesis, plants and bacteria, glutamate => heme (module M00121, partly present):
(1) L-Glutamate => L-Glutamyl-tRNA(Glu). tRNA(Glu) + L-Glutamate + ATP <=> L-Glutamyl-tRNA(Glu) + Diphosphate + AMP (R05578, EC 6.1.1.17). Catalysed by glutamyl-tRNA synthetase: gltX (ABXR15_06215).
(2) L-Glutamyl-tRNA(Glu) => (S)-4-Amino-5-oxopentanoate. Reaction R04109.
(3) (S)-4-Amino-5-oxopentanoate => 5-Aminolevulinate. 5-Aminolevulinate <=> (S)-4-Amino-5-oxopentanoate (R02272, EC 5.4.3.8). Catalysed by glutamate-1-semialdehyde 2,1-aminomutase: hemL (ABXR15_10495).
(4) 5-Aminolevulinate => Porphobilinogen. 2 5-Aminolevulinate <=> Porphobilinogen + 2 H2O (R00036, EC 4.2.1.24). Catalysed by porphobilinogen synthase: hemB (ABXR15_10605).
(5) Porphobilinogen => Hydroxymethylbilane. 4 Porphobilinogen + H2O <=> Hydroxymethylbilane + 4 Ammonia (R00084, EC 2.5.1.61). Catalysed by hydroxymethylbilane synthase: hemC (ABXR15_10615), hemC (ABXR15_15030), hemC (ABXR15_18735).
(6) Hydroxymethylbilane => Uroporphyrinogen III. Reaction R03165.
(7) Uroporphyrinogen III => Coproporphyrinogen III. Uroporphyrinogen III <=> Coproporphyrinogen III + 4 CO2 (R03197, EC 4.1.1.37). Catalysed by uroporphyrinogen decarboxylase: hemE (ABXR15_04140).
(8) Coproporphyrinogen III => Protoporphyrinogen IX. Reaction R03220 or R06895.
(9) Protoporphyrinogen IX => Protoporphyrin. Protoporphyrinogen IX + 3 Oxygen <=> Protoporphyrin + 3 Hydrogen peroxide (R03222, EC 1.3.3.4). Catalysed by protoporphyrinogen/coproporphyrinogen III oxidase: hemG (ABXR15_04135).
(10) Protoporphyrin => Heme. Reaction R00310.

Siroheme biosynthesis, glutamyl-tRNA => siroheme (module M00846, partly present):
(1) L-Glutamyl-tRNA(Glu) => (S)-4-Amino-5-oxopentanoate. Reaction R04109.
(2) (S)-4-Amino-5-oxopentanoate => 5-Aminolevulinate. Reaction R02272 (hemL), as in step 3 of module M00121.
(3) 5-Aminolevulinate => Porphobilinogen. Reaction R00036 (hemB), as in step 4 of module M00121.
(4) Porphobilinogen => Hydroxymethylbilane. Reaction R00084 (hemC), as in step 5 of module M00121.
(5) Hydroxymethylbilane => Uroporphyrinogen III. Reaction R03165.
(6) Uroporphyrinogen III => Precorrin 2. 2 S-Adenosyl-L-methionine + Uroporphyrinogen III <=> 2 S-Adenosyl-L-homocysteine + Precorrin 2 (R03194, EC 2.1.1.107). Catalysed by uroporphyrin-III C-methyltransferase / precorrin-2 dehydrogenase / sirohydrochlorin ferrochelatase: cobA (ABXR15_25235).
(7) Precorrin 2 => Sirohydrochlorin. Precorrin 2 + NAD+ <=> Sirohydrochlorin + NADH + H+ (R03947, EC 1.3.1.76). Catalysed by uroporphyrin-III C-methyltransferase / precorrin-2 dehydrogenase / sirohydrochlorin ferrochelatase: cobA.
(8) Sirohydrochlorin => Siroheme. Siroheme + 2 H+ <=> Fe2+ + Sirohydrochlorin (R02864, EC 4.99.1.4). Catalysed by uroporphyrin-III C-methyltransferase / precorrin-2 dehydrogenase / sirohydrochlorin ferrochelatase: cobA.

Heme biosynthesis, bacteria, glutamyl-tRNA => coproporphyrin III => heme (module M00926, partly present):
(1) L-Glutamyl-tRNA(Glu) => (S)-4-Amino-5-oxopentanoate. Reaction R04109.
(2) (S)-4-Amino-5-oxopentanoate => 5-Aminolevulinate. Reaction R02272 (hemL), as in step 3 of module M00121.
(3) 5-Aminolevulinate => Porphobilinogen. Reaction R00036 (hemB), as in step 4 of module M00121.
(4) Porphobilinogen => Hydroxymethylbilane. Reaction R00084 (hemC), as in step 5 of module M00121.
(5) Hydroxymethylbilane => Uroporphyrinogen III. Reaction R03165.
(6) Uroporphyrinogen III => Coproporphyrinogen III. Reaction R03197 (hemE), as in step 7 of module M00121.
(7) Coproporphyrinogen III => Coproporphyrin III. Coproporphyrinogen III + 3 Oxygen <=> Coproporphyrin III + 3 Hydrogen peroxide (R04178, EC 1.3.3.15). Catalysed by protoporphyrinogen/coproporphyrinogen III oxidase: hemG.
(8) Coproporphyrin III => Fe-coproporphyrin III. Reaction R11329.
(9) Fe-coproporphyrin III => Heme. Fe-coproporphyrin III + 2 Hydrogen peroxide <=> Heme + 2 CO2 + 4 H2O (R11522, EC 1.3.98.5). Catalysed by hydrogen peroxide-dependent heme synthase: hemQ (ABXR15_04130).

Pyrimidine ribonucleotide biosynthesis, UMP => UDP/UTP,CDP/CTP (module M00052, partly present):
(1) UMP <=> UDP. ATP + UMP <=> ADP + UDP (R00158, EC 2.7.4.22). Catalysed by uridylate kinase: pyrH (ABXR15_05905).
(2) UDP <=> UTP. ATP + UDP <=> ADP + UTP (R00156, EC 2.7.4.6). Catalysed by nucleoside-diphosphate kinase: ndk.
(3) UTP => CTP. Reaction R00571 or R00573.
(4) CTP <=> CDP. ATP + CDP <=> ADP + CTP (R00570, EC 2.7.4.6). Catalysed by nucleoside-diphosphate kinase: ndk.

NAD biosynthesis, aspartate => quinolinate => NAD (module M00115, partly present):
(1) L-Aspartate => Iminoaspartate. Reaction R00481 or R07410 or R07407.
(2) Iminoaspartate => Quinolinate. Quinolinate + 2 H2O + Orthophosphate <=> Iminoaspartate + Glycerone phosphate (R04292, EC 2.5.1.72). Catalysed by quinolinate synthase: nadA (ABXR15_21450).
(3) Quinolinate => Nicotinate D-ribonucleotide. Nicotinate D-ribonucleotide + Diphosphate + CO2 <=> Quinolinate + 5-Phospho-alpha-D-ribose 1-diphosphate (R03348, EC 2.4.2.19). Catalysed by nicotinate-nucleotide pyrophosphorylase (carboxylating): nadC (ABXR15_10880).
(4) Nicotinate D-ribonucleotide => Deamino-NAD+. ATP + Nicotinate D-ribonucleotide <=> Diphosphate + Deamino-NAD+ (R03005, EC 2.7.7.18). Catalysed by nicotinate-nucleotide adenylyltransferase: nadD (ABXR15_19455).
(5) Deamino-NAD+ => NAD+. Reaction R00189 or R00257.

Thiamine biosynthesis, archaea, AIR (+ NAD+) => TMP/TPP (module M00896, partly present):
(1) Glycine + NAD+ => ADP-5-ethyl-4-methylthiazole-2-carboxylate. Reaction R12026.
(2) ADP-5-ethyl-4-methylthiazole-2-carboxylate => 2-(2-Carboxy-4-methylthiazol-5-yl)ethyl phosphate. Reaction R10711.
(3) New starting compound: Aminoimidazole ribotide => 4-Amino-2-methyl-5-(phosphooxymethyl)pyrimidine. Aminoimidazole ribotide + S-Adenosyl-L-methionine <=> 4-Amino-2-methyl-5-(phosphooxymethyl)pyrimidine + 5'-Deoxyadenosine + L-Methionine + Formate + CO (R03472, EC 4.1.99.17). Catalysed by phosphomethylpyrimidine synthase: thiC (ABXR15_13035).
(4) 4-Amino-2-methyl-5-(phosphooxymethyl)pyrimidine => 4-Amino-5-hydroxymethyl-2-methylpyrimidine diphosphate. ATP + 4-Amino-2-methyl-5-(phosphooxymethyl)pyrimidine <=> ADP + 4-Amino-5-hydroxymethyl-2-methylpyrimidine diphosphate (R04509, EC 2.7.4.7). Catalysed by hydroxymethylpyrimidine/phosphomethylpyrimidine kinase: thiD (ABXR15_06130), thiD (ABXR15_22710).
(5) 4-Amino-5-hydroxymethyl-2-methylpyrimidine diphosphate + 2-(2-Carboxy-4-methylthiazol-5-yl)ethyl phosphate => Thiamin monophosphate. 4-Amino-5-hydroxymethyl-2-methylpyrimidine diphosphate + 2-(2-Carboxy-4-methylthiazol-5-yl)ethyl phosphate <=> Thiamin monophosphate + Diphosphate + CO2 (R10712, EC 2.5.1.3). Catalysed by thiamine-phosphate pyrophosphorylase: thiE (ABXR15_21725).
(6) Thiamin monophosphate => Thiamin diphosphate. Reaction R00617.

Further reactions:
Cobalt-precorrin 4 => Cobalt-precorrin 5A. Cobalt-precorrin 4 + S-Adenosyl-L-methionine <=> Cobalt-precorrin 5A + S-Adenosyl-L-homocysteine (R05810, EC 2.1.1.271). Catalysed by precorrin-4/cobalt-precorrin-4 C11-methyltransferase: cobM (ABXR15_11945).
Cobalt-dihydro-precorrin 6 => Cobalt-precorrin 7. Cobalt-dihydro-precorrin 6 + S-Adenosyl-L-methionine <=> Cobalt-precorrin 7 + S-Adenosyl-L-homocysteine + CO2 (R07774, EC 2.1.1.196). Catalysed by precorrin-6B C5,15-methyltransferase / cobalt-precorrin-6B C5,C15-methyltransferase: cbiE (ABXR15_11950), cbiE (ABXR15_25225).
Cobalt-precorrin 7 => Cobalt-precorrin 8. Cobalt-precorrin 7 + S-Adenosyl-L-methionine <=> Cobalt-precorrin 8 + S-Adenosyl-L-homocysteine (R07775, EC 2.1.1.289). Catalysed by precorrin-6B C5,15-methyltransferase / cobalt-precorrin-6B C5,C15-methyltransferase: cbiE.
Precorrin 4 => Precorrin 5. S-Adenosyl-L-methionine + Precorrin 4 <=> S-Adenosyl-L-homocysteine + Precorrin 5 (R05181, EC 2.1.1.133). Catalysed by precorrin-4/cobalt-precorrin-4 C11-methyltransferase: cobM.
Precorrin 5 => Precorrin 6X. Precorrin 6X + Acetate + S-Adenosyl-L-homocysteine <=> Precorrin 5 + S-Adenosyl-L-methionine + H2O (R05219, EC 2.1.1.152). Catalysed by precorrin-6A synthase: cobF (ABXR15_06540).
Precorrin 6Y => Precorrin 8X. 2 S-Adenosyl-L-methionine + Precorrin 6Y <=> 2 S-Adenosyl-L-homocysteine + Precorrin 8X + CO2 (R05149, EC 2.1.1.132). Catalysed by precorrin-6B C5,15-methyltransferase / cobalt-precorrin-6B C5,C15-methyltransferase: cbiE.
Hydrogenobyrinate a,c diamide => Cob(II)yrinate a,c diamide. Hydrogenobyrinate a,c diamide + Cobalt ion + ATP + H2O <=> Cob(II)yrinate a,c diamide + Orthophosphate + ADP + H+ (R05227, EC 6.6.1.2). Catalysed by cobaltochelatase CobN: cobN (ABXR15_11910).
2,5-Diamino-6-(5-phospho-D-ribosylamino)pyrimidin-4(3H)-one => 5-Amino-6-(5'-phosphoribosylamino)uracil. 2,5-Diamino-6-(5-phospho-D-ribosylamino)pyrimidin-4(3H)-one + H2O <=> 5-Amino-6-(5'-phosphoribosylamino)uracil + Ammonia (R03459, EC 3.5.4.26). Catalysed by diaminohydroxyphosphoribosylaminopyrimidine deaminase / 5-amino-6-(5-phosphoribosylamino)uracil reductase: ribD (ABXR15_26055).
5-Amino-6-(5'-phosphoribosylamino)uracil => 5-Amino-6-(5'-phospho-D-ribitylamino)uracil. 5-Amino-6-(5'-phospho-D-ribitylamino)uracil + NADP+ <=> 5-Amino-6-(5'-phosphoribosylamino)uracil + NADPH + H+ (R03458, EC 1.1.1.193). Catalysed by diaminohydroxyphosphoribosylaminopyrimidine deaminase / 5-amino-6-(5-phosphoribosylamino)uracil reductase: ribD.
5-Amino-6-(1-D-ribitylamino)uracil + L-3,4-Dihydroxybutan-2-one 4-phosphate => 6,7-Dimethyl-8-(D-ribityl)lumazine. 5-Amino-6-(1-D-ribitylamino)uracil + L-3,4-Dihydroxybutan-2-one 4-phosphate <=> 6,7-Dimethyl-8-(D-ribityl)lumazine + 2 H2O + Orthophosphate (R04457, EC 2.5.1.78). Catalysed by 6,7-dimethyl-8-ribityllumazine synthase: ribH (ABXR15_26075).
4-Hydroxybenzoate + all-trans-Polyprenyl diphosphate => 4-Hydroxy-3-polyprenylbenzoate. all-trans-Polyprenyl diphosphate + 4-Hydroxybenzoate <=> 4-Hydroxy-3-polyprenylbenzoate + Diphosphate (R05000, EC 2.5.1.39). Catalysed by 4-hydroxybenzoate polyprenyltransferase: mqnP (ABXR15_10455).
Cob(II)yrinate a,c diamide => Adenosyl cobyrinate a,c diamide. 2 ATP + 2 Cob(II)yrinate a,c diamide + [Reduced NADPH---hemoprotein reductase] <=> 2 Triphosphate + 2 Adenosyl cobyrinate a,c diamide + [Oxidized NADPH---hemoprotein reductase] (R12184, EC 2.5.1.17). Catalysed by cob(I)alamin adenosyltransferase: cobO (ABXR15_22965).
Adenosine-GDP-cobinamide + alpha-Ribazole => Cobamide coenzyme. Cobamide coenzyme + GMP <=> Adenosine-GDP-cobinamide + alpha-Ribazole (R05223, EC 2.7.8.26). Catalysed by adenosylcobinamide-GDP ribazoletransferase: ABXR15_21395.
3-Hydroxy-L-kynurenine => 3-Hydroxyanthranilate. 3-Hydroxy-L-kynurenine + H2O <=> 3-Hydroxyanthranilate + L-Alanine (R02668, EC 3.7.1.3). Catalysed by kynureninase: kynU (ABXR15_14250).
Glycine => Iminoglycine. Glycine + Oxygen <=> Iminoglycine + Hydrogen peroxide (R07463, EC 1.4.3.19). Catalysed by glycine oxidase: thiO (ABXR15_11010), thiO (ABXR15_21710).
D-Fructose 6-phosphate => D-Mannose 6-phosphate. D-Mannose 6-phosphate <=> D-Fructose 6-phosphate (R00772, EC 5.3.1.8). Catalysed by mannose-6-phosphate isomerase: manA (ABXR15_17170).
7,8-Dihydroneopterin => 6-(Hydroxymethyl)-7,8-dihydropterin. 7,8-Dihydroneopterin <=> Glycolaldehyde + 6-(Hydroxymethyl)-7,8-dihydropterin (R03504, EC 4.1.2.25). Catalysed by 7,8-dihydroneopterin aldolase/epimerase/oxygenase: folB (ABXR15_10970).
6-(Hydroxymethyl)-7,8-dihydropterin => Dihydropteroate. 6-(Hydroxymethyl)-7,8-dihydropterin + 4-Aminobenzoate <=> Dihydropteroate + H2O (R03066, EC 2.5.1.15). Catalysed by dihydropteroate synthase: folP (ABXR15_10975).
6-Hydroxymethyl-7,8-dihydropterin diphosphate => Dihydropteroate. 6-Hydroxymethyl-7,8-dihydropterin diphosphate + 4-Aminobenzoate <=> Diphosphate + Dihydropteroate (R03067, EC 2.5.1.15). Catalysed by dihydropteroate synthase: folP.
D-Glucose 1-phosphate => UDP-glucose. UTP + D-Glucose 1-phosphate <=> Diphosphate + UDP-glucose (R00289, EC 2.7.7.9). Catalysed by UTP--glucose-1-phosphate uridylyltransferase: galU (ABXR15_16400).
UDP-glucose => UDP-glucuronate. UDP-glucose + H2O + 2 NAD+ <=> UDP-glucuronate + 2 NADH + 2 H+ (R00286, EC 1.1.1.22). Catalysed by UDPglucose 6-dehydrogenase: ABXR15_17050.
2-Oxo-3-hydroxy-4-phosphobutanoate <=> O-Phospho-4-hydroxy-L-threonine. O-Phospho-4-hydroxy-L-threonine + 2-Oxoglutarate <=> 2-Oxo-3-hydroxy-4-phosphobutanoate + L-Glutamate (R05085, EC 2.6.1.52). Catalysed by phosphoserine aminotransferase: serC (ABXR15_15680).
Pyridoxine phosphate => Pyridoxal phosphate. Pyridoxine phosphate + Oxygen <=> Hydrogen peroxide + Pyridoxal phosphate (R00278, EC 1.4.3.5). Catalysed by pyridoxamine 5'-phosphate oxidase: pdxH (ABXR15_15835).
3-Methyl-2-oxobutanoic acid => 2-Dehydropantoate. 5,10-Methylenetetrahydrofolate + 3-Methyl-2-oxobutanoic acid + H2O <=> Tetrahydrofolate + 2-Dehydropantoate (R01226, EC 2.1.2.11). Catalysed by 3-methyl-2-oxobutanoate hydroxymethyltransferase: panB (ABXR15_21060).
L-Glutamine => Carbamoyl phosphate. 2 ATP + L-Glutamine + HCO3- + H2O <=> 2 ADP + Orthophosphate + L-Glutamate + Carbamoyl phosphate (R00575, EC 6.3.5.5). Catalysed by carbamoyl-phosphate synthase large subunit: carB (ABXR15_25640); carbamoyl-phosphate synthase small subunit: carA (ABXR15_25635).
Orotate + 5-Phospho-alpha-D-ribose 1-diphosphate => Orotidine 5'-phosphate. Orotidine 5'-phosphate + Diphosphate <=> Orotate + 5-Phospho-alpha-D-ribose 1-diphosphate (R01870, EC 2.4.2.10). Catalysed by orotate phosphoribosyltransferase: pyrE (ABXR15_14230).
Orotidine 5'-phosphate => UMP. Orotidine 5'-phosphate <=> UMP + CO2 (R00965, EC 4.1.1.23). Catalysed by orotidine-5'-phosphate decarboxylase: pyrF (ABXR15_25650).
(2S)-Lactyl-2-diphospho-5'-guanosine + 7,8-Didemethyl-8-hydroxy-5-deazariboflavin => Coenzyme F420-0. 7,8-Didemethyl-8-hydroxy-5-deazariboflavin + (2S)-Lactyl-2-diphospho-5'-guanosine <=> Coenzyme F420-0 + GMP (R09398, EC 2.7.8.28). Catalysed by LPPG:FO 2-phospho-L-lactate transferase: cofD (ABXR15_17120).
7,8-Diaminononanoate => Dethiobiotin. ATP + 7,8-Diaminononanoate + CO2 <=> ADP + Orthophosphate + Dethiobiotin (R03182, EC 6.3.3.3). Catalysed by dethiobiotin synthetase: bioD (ABXR15_26635).
Dethiobiotin => Biotin. Dethiobiotin + Sulfur donor + 2 S-Adenosyl-L-methionine + 2 e- + 2 H+ <=> Biotin + 2 L-Methionine + 2 5'-Deoxyadenosine (R01078, EC 2.8.1.6). Catalysed by biotin synthase: bioB (ABXR15_26645).
3-[(1-Carboxyvinyl)oxy]benzoate => 6-Amino-6-deoxyfutalosine. S-Adenosyl-L-methionine + 3-[(1-Carboxyvinyl)oxy]benzoate + H2O <=> 6-Amino-6-deoxyfutalosine + L-Methionine + HCO3- (R10667, EC 2.5.1.120). Catalysed by aminodeoxyfutalosine synthase: mqnE (ABXR15_10435).
Dehypoxanthine futalosine => Cyclic dehypoxanthine futalosine. Dehypoxanthine futalosine + S-Adenosyl-L-methionine <=> Cyclic dehypoxanthine futalosine + 5'-Deoxyadenosine + L-Methionine (R08588, EC 1.21.98.1). Catalysed by cyclic dehypoxanthinyl futalosine synthase: mqnC (ABXR15_10355).
(R)-Pantoate + beta-Alanine => Pantothenate. ATP + (R)-Pantoate + beta-Alanine <=> AMP + Diphosphate + Pantothenate (R02473, EC 6.3.2.1). Catalysed by pantoate--beta-alanine ligase: panC (ABXR15_10890).
GTP => (8S)-3',8-Cyclo-7,8-dihydroguanosine 5'-triphosphate. GTP + S-Adenosyl-L-methionine + Reduced acceptor <=> (8S)-3',8-Cyclo-7,8-dihydroguanosine 5'-triphosphate + 5'-Deoxyadenosine + L-Methionine + Acceptor (R09394, EC 4.1.99.22). Catalysed by GTP 3',8-cyclase: moaA (ABXR15_23090).
8-Amino-7-(carboxyamino)nonanoate => Dethiobiotin. 8-Amino-7-(carboxyamino)nonanoate + ATP <=> Dethiobiotin + ADP + Orthophosphate (R12934, EC 6.3.3.3). Catalysed by dethiobiotin synthetase: bioD.
Tetrahydrofolate => 5,10-Methylenetetrahydrofolate. 5,10-Methylenetetrahydrofolate + Glycine + H2O <=> Tetrahydrofolate + L-Serine (R00945, EC 2.1.2.1). Catalysed by glycine hydroxymethyltransferase: glyA (ABXR15_06530).
D-Ribose 5-phosphate + D-Glyceraldehyde 3-phosphate + L-Glutamine => Pyridoxal phosphate. D-Ribose 5-phosphate + D-Glyceraldehyde 3-phosphate + L-Glutamine <=> Pyridoxal phosphate + L-Glutamate + 3 H2O + Orthophosphate (R10089, EC 4.3.3.6). Catalysed by pyridoxal 5'-phosphate synthase pdxS subunit: pdxS (ABXR15_25440); pyridoxal 5'-phosphate synthase pdxT subunit: pdxT (ABXR15_25445).
7,8-Dihydroneopterin 3'-triphosphate => 7,8-Dihydroneopterin. 7,8-Dihydroneopterin 3'-triphosphate + 3 H2O <=> 7,8-Dihydroneopterin + 3 Orthophosphate (R04620, EC 3.1.3.1). Catalysed by alkaline phosphatase D: ABXR15_20795, ABXR15_26555.
Phylloquinone => Phylloquinol. Phylloquinone + NADH + H+ <=> Phylloquinol + NAD+ (R03816, EC 1.6.5.2). Catalysed by NAD(P)H dehydrogenase (quinone): wrbA (ABXR15_16315).
GTP => 7,8-Dihydroneopterin 3'-triphosphate. GTP + H2O <=> 7,8-Dihydroneopterin 3'-triphosphate + Formate (R00424, EC 3.5.4.16). Catalysed by GTP cyclohydrolase IA: folE (ABXR15_11110).
4-Methyl-5-(2-phosphooxyethyl)thiazole + 4-Amino-5-hydroxymethyl-2-methylpyrimidine diphosphate => Thiamin monophosphate. 4-Amino-5-hydroxymethyl-2-methylpyrimidine diphosphate + 4-Methyl-5-(2-phosphooxyethyl)thiazole <=> Diphosphate + Thiamin monophosphate (R03223, EC 2.5.1.3). Catalysed by thiamine-phosphate pyrophosphorylase: thiE.
Menaquinone => Menaquinol. Menaquinone + H+ + NADH <=> Menaquinol + NAD+ (R02964, EC 1.6.5.2). Catalysed by NAD(P)H dehydrogenase (quinone): wrbA.
4-Amino-5-hydroxymethyl-2-methylpyrimidine => 4-Amino-2-methyl-5-(phosphooxymethyl)pyrimidine. ATP + 4-Amino-5-hydroxymethyl-2-methylpyrimidine <=> ADP + 4-Amino-2-methyl-5-(phosphooxymethyl)pyrimidine (R03471, EC 2.7.1.49). Catalysed by hydroxymethylpyrimidine/phosphomethylpyrimidine kinase: thiD.
Enzyme N6-(dihydrolipoyl)lysine <=> Enzyme N6-(lipoyl)lysine. Enzyme N6-(dihydrolipoyl)lysine + NAD+ <=> Enzyme N6-(lipoyl)lysine + NADH + H+ (R07618, EC 1.8.1.4). Catalysed by dihydrolipoyl dehydrogenase: lpdA (ABXR15_21385).
L-Methionine => S-Adenosyl-L-methionine. Orthophosphate + Diphosphate + S-Adenosyl-L-methionine <=> ATP + L-Methionine + H2O (R00177, EC 2.5.1.6). Catalysed by S-adenosylmethionine synthetase: metK (ABXR15_25675).
Cob(I)alamin => Cobamide coenzyme. ATP + Cob(I)alamin <=> Triphosphate + Cobamide coenzyme (R01492, EC 2.5.1.17). Catalysed by cob(I)alamin adenosyltransferase: cobO.

Other genes on the map:
folK (ABXR15_10965): 2-amino-4-hydroxy-6-hydroxymethyldihydropteridine diphosphokinase [K00950; EC 2.7.6.3]

Modules complete in this genome:
Riboflavin biosynthesis, plants and bacteria, GTP => riboflavin/FMN/FAD (M00125)
Adenine ribonucleotide biosynthesis, IMP => ADP,ATP (M00049)
Coenzyme A biosynthesis, pantothenate => CoA (M00120)
Cobalamin biosynthesis, cobyrinate a,c-diamide => cobalamin (M00122)
Biotin biosynthesis, pimeloyl-ACP/CoA => biotin (M00123)
Lipoic acid biosynthesis, plants and bacteria, octanoyl-ACP => dihydrolipoyl-E2/H (M00881)
Pyridoxal phosphate biosynthesis, R5P + glyceraldehyde-3P + glutamine => pyridoxal-P (M00916)
